Organism: Rattus norvegicus
Category: Metabolite Pathway / Metabolic
Propagated by homology from SMP0015118

Reactions
1. L-Serine + PC(15:0/16:1(9Z)) => PS(15:0/16:1(9Z)) + Choline; catalysed by Phosphatidylserine synthase 1 (Ptdss1); EC 2.7.8.-
2. Transport: PS(15:0/16:1(9Z)) [Endoplasmic Reticulum Membrane] => PS(15:0/16:1(9Z)) [Mitochondrial Inner Membrane]
3. PS(15:0/16:1(9Z)) => PE(15:0/16:1(9Z)) + Carbon dioxide; catalysed by Phosphatidylserine decarboxylase proenzyme, mitochondrial (Pisd)
4. Transport: PE(15:0/16:1(9Z)) [Endoplasmic Reticulum Membrane] => PE(15:0/16:1(9Z)) [Mitochondrial Inner Membrane]
5. Ethanolamine + Adenosine triphosphate => Adenosine diphosphate + Hydrogen Ion + O-Phosphoethanolamine; catalysed by Choline/ethanolamine kinase (Chka); EC 2.7.1.82
6. Cytidine triphosphate + O-Phosphoethanolamine => CDP-Ethanolamine + Pyrophosphate; catalysed by Ethanolamine-phosphate cytidylyltransferase (Pcyt2); EC 2.7.7.14
7. CDP-Ethanolamine + DG(15:0/16:1(9Z)/0:0) => Cytidine monophosphate + PE(15:0/16:1(9Z)); catalysed by Cholinephosphotransferase 1 (Chpt1)

Linked pathways
Phosphatidylcholine Biosynthesis via PC(15:0/16:1(9Z))

Proteins
Phosphatidylserine decarboxylase proenzyme, mitochondrial (Pisd, D3ZAW2); Phosphatidylserine synthase 1 (Ptdss1, Q5PQL5); Ethanolamine-phosphate cytidylyltransferase (Pcyt2, O88637); Choline kinase alpha (Chka, Q01134); Cholinephosphotransferase 1 (Chpt1, Q66H21)

Metabolites
Adenosine diphosphate; Adenosine triphosphate; CDP-Ethanolamine; Carbon dioxide; Choline; Cytidine monophosphate; Cytidine triphosphate; DG(15:0/16:1(9Z)/0:0); Ethanolamine; Hydrogen Ion; L-Serine; O-Phosphoethanolamine; PC(15:0/16:1(9Z)); PE(15:0/16:1(9Z)); PS(15:0/16:1(9Z)); Pyrophosphate

Description
Phosphatidylethanolamines (PE) are a class of phospholipids that incorporate a phosphoric acid headgroup into a diacylglycerol backbone. They are the second most abundant phospholipid in eukaryotic cell membranes, and contrary to phosphatidylcholine, it is concentrated with phosphatidylserine in the cell membrane's inner leaflet. In the visualization, all enzymes that are dark green in colour are membrane-localized. The first pathway synthesizes phosphatidylethanolamine from ethanolamine via the Kennedy pathway. First, the cytosol-localized enzyme choline/ethanolamine kinase catalyzes the conversion of choline into phosphocholine. Second, choline-phosphate cytidylyltransferase, localized to the endoplasmic reticulum membrane, catalyzes the conversion of phosphocholine to CDP-choline. Last, choline/ethanolaminephosphotransferase catalyzes phosphatidylcholine biosynthesis from CDP-choline. It requires either magnesium or manganese ions as cofactors. Phosphatidylethanolamine is also synthesized from phosphatidylserine at the mitochondrial inner membrane by phosphatidylserine decarboxylase. Phosphatidylserine, itself, is synthesized using a base-exchange reaction with phosphatidylcholine. This reaction is catalyzed by phosphatidylserine synthase which is located in the endoplasmic reticulum membrane.

References
PMID 15057822, PMID 15632090, PMID 22673903, PMID 15489334, PMID 6862014, PMID 2618245

Pathway: Phosphatidylethanolamine Biosynthesis PE(15:0/16:1(9Z)) (SMP0087539, PW088558)